One subsystem of AGORA2 Bacillus cereus ISP2954, a genome-scale metabolic model of Bacillus cereus ISP2954, version 2.01: 29 reactions and 43 genes.

1. 4-amino-4-deoxychorismate synthase, EC 2.6.1.85
   chorismate + L-glutamine => 4-amino-4-deoxychorismate + L-glutamate  (cytosol)
   Genes: 1053215.3.59_22.peg or 1053215.3.60_21.peg

2. 4-aminobenzoate synthase, EC 4.1.3.38
   4-amino-4-deoxychorismate => 4-Aminobenzoate + H+ + Pyruvate  (cytosol)
   Genes: 1053215.3.61.peg

3. dihydropteroate synthase, EC 2.5.1.15
   2-Amino-4-hydroxy-6-hydroxymethyl-7,8-dihydropteridine + 4-Aminobenzoate => Dihydropteroate + H2O  (cytosol)
   Genes: (IGU_RS12655 or WP_002101619.1) or WP_000664624.1

4. dihydrofolate synthase, EC 6.3.2.12
   ATP + Dihydropteroate + L-glutamate => ADP + 7,8-Dihydrofolate + H+ + phosphate  (cytosol)
   Genes: 1053215.3.5353_11_19.peg

5. dihydrofolate reductase, EC 1.5.1.3
   7,8-Dihydrofolate + NADP+ <=> Folate + NADPH  (cytosol)
   Genes: IGU_RS09445 or IGU_RS00780 or WP_000637207.1

6. Dihydrofolate Reductase, EC 1.5.1.3
   7,8-Dihydrofolate + H+ + NADPH <=> NADP+ + 5,6,7,8-Tetrahydrofolate  (cytosol)
   Genes: 1053215.3.2455_12.peg or 1053215.3.62_16.peg or 1053215.3.725_12.peg

7. 5-Formyltetrahydrofolate:L-glutamate N-formiminotransferase
   5-formyltetrahydrofolate(2-) + L-glutamate <=> H+ + N-Formyl-L-glutamate + 5,6,7,8-Tetrahydrofolate  (cytosol)
   Genes: IGU_RS21200 or WP_000598804.1

8. TetrahydrofolateL-glutamate gamma-ligase (ADP-forming), EC 6.3.2.17
   ATP + L-glutamate + 5,6,7,8-Tetrahydrofolate => ADP + H+ + phosphate + Tetrahydrofolyl-[Glu](2)  (cytosol)
   Genes: 1053215.3.5353_11_19.peg

9. Formate-Tetrahydrofolate Ligase, EC 6.3.2.17
   ATP + Formate + 5,6,7,8-Tetrahydrofolate => 10-Formyltetrahydrofolate + ADP + phosphate  (cytosol)
   Genes: WP_002194954.1 or IGU_RS08925

10. Folylpolyglutamate Synthetase (10Fthf), EC 6.3.2.17
   10-Formyltetrahydrofolate + ATP + 4 L-glutamate => 10-formyltetrahydrofolate-[Glu](5) + ADP + 3 H2O + H+ + phosphate  (cytosol)
   Genes: IGU_RS24275 and IGU_RS24275

11. Methenyltetrahydrofolate Cyclohydrolase, EC 3.5.4.9
   H2O + 5,10-Methenyltetrahydrofolate <=> 10-Formyltetrahydrofolate + H+  (cytosol)
   Genes: (WP_002194954.1 or IGU_RS08925) or (IGU_RS22880 and IGU_RS22880)

12. Glutamate formiminotransferase (EC 2.1.2.5) @ Glutamate formyltransferase
   5-Formiminotetrahydrofolate + L-glutamate <=> N-Formimidoyl-L-glutamate + H+ + 5,6,7,8-Tetrahydrofolate  (cytosol)
   Genes: WP_000598804.1 or IGU_RS21200

13. Glycine Cleavage System, EC 2.1.2.10
   Glycine + NAD+ + 5,6,7,8-Tetrahydrofolate => CO2 + 5,10-Methylenetetrahydrofolate + NADH + Ammonium  (cytosol)
   Genes: IGU_RS33210 or WP_000088589.1

14. methylenetetrahydrofolate reductase NADPH2, EC 1.5.1.20
   5-Methyltetrahydrofolate + NADP+ <=> 2 H+ + 5,10-Methylenetetrahydrofolate + NADPH  (cytosol)
   Genes: IGU_RS23255

15. Methylenetetrahydrofolate Dehydrogenase (NADP), EC 1.5.1.5
   5,10-Methylenetetrahydrofolate + NADP+ <=> 5,10-Methenyltetrahydrofolate + NADPH  (cytosol)
   Genes: IGU_RS22880 and IGU_RS22880

16. aminomethyltransferase
   5-formyltetrahydrofolate(2-) + H+ <=> H2O + 5,10-Methenyltetrahydrofolate  (cytosol)
   Genes: WP_000088589.1 or IGU_RS33210

17. rxn03005
   N2-Formyl-N1-(5-phospho-D-ribosyl)glycinamide + 2 H+ + 5,6,7,8-Tetrahydrofolate <=> N1-(5-Phospho-D-ribosyl)glycinamide + H2O + 5,10-Methenyltetrahydrofolate  (cytosol)
   Genes: WP_000088589.1 or IGU_RS33210

18. dihydropteroate synthase, EC 2.5.1.15
   2-Amino-4-hydroxy-6-hydroxymethyl-7,8-dihydropteridine diphosphate + 4-Aminobenzoate => Dihydropteroate + Diphosphate  (cytosol)
   Genes: 1053215.3.62_16.peg

19. alkaline phosphatase (Dihydroneopterin), EC 3.1.3.1
   7,8-dihydroneopterin 3-triphosphate(4-) + 3 H2O => Dihydroneopterin + 2 H+ + 3 phosphate  (cytosol)
   Genes: WP_000935930.1 or WP_000880691.1 or WP_000714912.1 or IGU_RS23720 or IGU_RS17460 or WP_000454752.1 or WP_000435017.1 or WP_000750566.1 or WP_000434873.1 or WP_000418920.1

20. dihydroneopterin aldolase, EC 4.1.2.25
   Dihydroneopterin => 2-Amino-4-hydroxy-6-hydroxymethyl-7,8-dihydropteridine + glycolaldehyde  (cytosol)
   Genes: 1053215.3.63_7.peg

21. 2-amino-4-hydroxy-6-hydroxymethyldihydropteridine diphosphokinase, EC 2.7.6.3
   2-Amino-4-hydroxy-6-hydroxymethyl-7,8-dihydropteridine + ATP => 2-Amino-4-hydroxy-6-hydroxymethyl-7,8-dihydropteridine diphosphate + AMP + H+  (cytosol)
   Genes: 1053215.3.64.peg

22. Meso-diaminopimelate D-dehydrogenase, EC 1.4.1.16
   meso-2,6-Diaminoheptanedioate + H2O + NADP+ <=> H+ + L-2-Amino-6-oxopimelate + NADPH + Ammonium  (cytosol)
   Genes: 1053215.3.1689.peg

23. Dihydroneopterin triphosphate pyrophosphatase, EC 3.6.1.-
   7,8-dihydroneopterin 3-triphosphate(4-) + H2O => Dihydroneopterin monophosphate + H+ + Diphosphate  (cytosol)

24. Dihydroneopterin monophosphate dephosphorylase, EC 3.6.1.-
   Dihydroneopterin monophosphate + H2O => Dihydroneopterin + phosphate  (cytosol)

25. 5-Formethyltetrahydrofolate Cyclo-Ligase, EC 6.3.3.2
   5-formyltetrahydrofolate(2-) + ATP => ADP + 5,10-Methenyltetrahydrofolate + phosphate  (cytosol)
   Genes: WP_000642753.1 or WP_000366590.1 or IGU_RS23310

26. GTP 7, 8-8, 9-Dihydrolase, EC 3.5.4.16
   GTP + H2O => Formamidopyrimidine nucleoside triphosphate  (cytosol)
   Genes: IGU_RS06135 or (IGU_RS17610 or IGU_RS18030 or WP_000504436.1_A or WP_000504436.1_B)

27. Formamidopyrimidine Nucleoside Triphosphate 7, 8-8, 9-Dihydrolase, EC 3.5.4.16
   Formamidopyrimidine nucleoside triphosphate + H2O => 2,5-Diaminopyrimidine nucleoside triphosphate + Formate + H+  (cytosol)
   Genes: IGU_RS06135 or (WP_000504436.1_B or WP_000504436.1_A or IGU_RS18030 or IGU_RS17610)

28. GTP 7, 8-8, 9-Dihydrolase, EC 3.5.4.16
   2,5-Diaminopyrimidine nucleoside triphosphate => 2,5-Diamino-6-(5-triphosphoryl-3,4-trihydroxy-2-oxopentyl)- amino-4-oxopyrimidine  (cytosol)
   Genes: IGU_RS06135 or (WP_000504436.1_B or WP_000504436.1_A or IGU_RS18030 or IGU_RS17610)

29. 2-Amino-4-Hydroxy-6- (Erythro-1, 2, 3-Trihydroxypropyl) Dihydropteridine Triphosphate 7, 8-8, 9-Dihydrolase, EC 3.5.4.16
   7,8-dihydroneopterin 3-triphosphate(4-) + H2O => 2,5-Diamino-6-(5-triphosphoryl-3,4-trihydroxy-2-oxopentyl)- amino-4-oxopyrimidine  (cytosol)
   Genes: IGU_RS06135 or (WP_000504436.1_A or IGU_RS18030 or IGU_RS17610 or WP_000504436.1_B)

Genes: IGU_RS21200, WP_000598804.1, 1053215.3.61.peg, 1053215.3.59_22.peg, 1053215.3.60_21.peg, WP_000935930.1, WP_000880691.1, WP_000714912.1, IGU_RS23720, IGU_RS17460, WP_000454752.1, WP_000435017.1, WP_000750566.1, WP_000434873.1, WP_000418920.1, 1053215.3.1689.peg, IGU_RS09445, IGU_RS00780, WP_000637207.1, 1053215.3.2455_12.peg, 1053215.3.62_16.peg, 1053215.3.725_12.peg, 1053215.3.5353_11_19.peg, 1053215.3.63_7.peg, IGU_RS12655, WP_002101619.1, WP_000664624.1, WP_000088589.1, IGU_RS33210, IGU_RS24275, WP_000642753.1, WP_000366590.1, IGU_RS23310, WP_002194954.1, IGU_RS08925, 1053215.3.64.peg, IGU_RS23255, IGU_RS22880, IGU_RS06135, IGU_RS17610, IGU_RS18030, WP_000504436.1_A, WP_000504436.1_B

Subsystem: Folate metabolism